1343064.4 (emmamglass/PATHGENN): Glycerophospholipid metabolism
Organism: Staphylococcus aureus subsp. aureus ST772-MRSA-V
16 reactions and 21 genes.
The model file names no subsystems; reactions are grouped by the subsystem or pathway that their identifiers have in BiGG, VMH, KEGG or MetaCyc, so a group may be only a fragment of its pathway.
The model names genes by KEGG entries, such as lbl:LBL_1850. These are probably homologs, not this organism's own genes.

reaction | equation | compartment | EC | gene rule | PMID
Phsophatidyl-L-serine carboxy-lyase | ps_BS + H+ <-> CO2 + Phosphatidylethanolamine | cytosol | 4.1.1.65 | lbl:LBL_1850 or lst:LSS_02669 or tth:TT_C0815 | -
Phosphatidylethanolamine Ethanolaminephosphohydrolase | Phosphatidylethanolamine + H2O <-> Phosphoethanolamine + H+ + 1,2-Diacyl-sn-glycerol | cytosol | 3.1.4.3 | sam:MW1940 or suf:SARLGA251_18220 | -
Phosphatidylglycerol cholinephosphohydrolase | Phosphatidylglycerol + H2O <-> Glycerol-3-phosphate + H+ + 1,2-Diacyl-sn-glycerol | cytosol | 3.1.4.3 | sam:MW1940 or suf:SARLGA251_18220 | -
Geranylgeranyl Diphosphate:Sn-Glyceryl Phosphate Geranylgeranyltransferase | Geranylgeranyl diphosphate + Glycerol-3-phosphate -> sn-3-O-(Geranylgeranyl)glycerol 1-phosphate + PPi + H+ | cytosol | 2.5.1.41 | mez:Mtc_2486 | -
1.1.1.8-RXN | NAD + Glycerol-3-phosphate <-> NADH + H+ + Glycerone-phosphate | cytosol | 1.1.1.8, 1.1.1.94 | sab:SAB1336c | -
Glycerol-3-Phosphate Dehydrogenase (Nad(P)+)-(Nadp) | NADP + Glycerol-3-phosphate <-> NADPH + H+ + Glycerone-phosphate | cytosol | 1.1.1.94 | sab:SAB1336c | -
RXN-6841 | FAD + Glycerol-3-phosphate <-> Glycerone-phosphate + FADH2 | cytosol | 1.1.5.3, 1.1.99.5 | sau:SA1142 | -
CDPdiacylglycerol:sn-glycerol-3-phosphate 3-phosphatidyltransferase | Glycerol-3-phosphate + CDP-diacylglycerol <-> Phosphatidylglycerophosphate + CMP + H+ | cytosol | 2.7.8.5 | sau:SA1126 | -
Phosphatidylglycerophosphate phosphohydrolase | H2O + Phosphatidylglycerophosphate <-> Phosphate + Phosphatidylglycerol | cytosol | 3.1.3.27 | pit:PIN17_A0288 | -
cardiolipin synthase | 2 Phosphatidylglycerol <-> Cardiolipin + Glycerol | cytosol | 2.7.8.- | sah:SaurJH1_1406 or sau:SA1891 | -
CTP:sn-glycerol-3-phosphate cytidylyltransferase | CTP + Glycerol-3-phosphate <-> CDPglycerol + PPi | cytosol | 2.7.7.39 | sau:SA0597 | -
Phosphatidylethanolamine phosphatidohydrolase | H2O + Phosphatidylethanolamine <-> H+ + Aminoethanol + 1,2-diacyl-sn-glycerol 3-phosphate | cytosol | 3.1.4.4 | tbd:Tbd_1474 | -
CTP:phosphatidate cytidyltransferase | CTP + 1,2-diacyl-sn-glycerol 3-phosphate <-> CDP-diacylglycerol + PPi | cytosol | 2.7.7.41 | sau:SA1104 | -
Phosphatidylcholine phosphatidohydrolase | Lecithin + H2O <-> H+ + Choline + 1,2-diacyl-sn-glycerol 3-phosphate | cytosol | 3.1.4.4 | tbd:Tbd_1474 | -
Glycerophosphodiester phosphodiesterase (Glycerophosphoethanolamine) | Glycerophosphoethanolamine + H2O -> Aminoethanol + H+ + Glycerol-3-phosphate | cytosol | 3.1.4.2, 3.1.4.46 | sau:SA0036 or bcf:bcf_13095 or sau:SA0820 or sac:SACOL1770 or saun:SAKOR_01042 or suz:MS7_0214 | -
Sn-Glycero-3-Phosphocholine Glycerophosphohydrolase | Glycerophosphocholine + H2O -> Choline + H+ + Glycerol-3-phosphate | cytosol | 3.1.4.2, 3.1.4.46 | sau:SA0036 or bcf:bcf_13095 or sau:SA0820 or sac:SACOL1770 or saun:SAKOR_01042 or suz:MS7_0214 | -